Exchange/demand reaction in an organism or community that the file does not name
Subsystem of E. coli iJR904 (bioasp/meneco-pp), a genome-scale metabolic model of an organism or community that the file does not name. It holds 140 reactions.
The model file names no subsystems; reactions are grouped by the subsystem or pathway that their identifiers have in BiGG, VMH, KEGG or MetaCyc, so a group may be only a fragment of its pathway.

Boundary reactions, cytosol, leaves the system: 5'-deoxyribose; S-Adenosyl-4-methylthio-2-oxobutanoate.
Boundary reactions, extraorganism, both ways: 1,5-Diaminopentane; 2-Dehydro-3-deoxy-D-gluconate; 4-Hydroxyphenylacetaldehyde; Acetate; Acetoacetate; Acetaldehyde; N-Acetyl-D-galactosamine; N-Acetyl-D-glucosamine; N-Acetyl-D-mannosamine; N-Acetylneuraminate; Adenosine; Adenosylcobalamin; D-Alanyl-D-alanine; Allantoin; AMP C10H12N5O7P; Arbutin C12H16O7; Arsenite; Biotin; Butyrate (n-C4:0); Butanesulfonate; Calcium; Cobinamide; Cob(I)alamin; Cadmium; Cys Gly C5H10N2O3S; N,N'-diacetylchitobiose; Citrate; CMP C9H12N3O8P; CO2; Co2+; L-Carnitine; Cytosine; Cytidine; Deoxycytidine; Dodecanoate (n-C12:0); Deoxyguanosine; Deoxyinosine; Dimethyl sulfoxide; Dopamine; Deoxyuridine; Ethanolamine; Ethanesulfonate; Ethanol; Formaldehyde; Fe2+; Iron (Fe3+); Ferrichrome; Formate; D-Fructose; D-Fructuronate; D-Glucose 6-phosphate; D-Galactose; Galactitol; D-Galacturonate; D-Glucosamine; Gamma-butyrobetaine; D-Gluconate; D-Glucarate; D-Glucuronate; Glycine; Glycine betaine; Glycerol; Glycerol 3-phosphate; Glycolate C2H3O3; Guanosine; Oxidized glutathione; Reduced glutathione; Guanine; H+; Hydrogen; H2O; Hydrogen peroxide; Hydrogen sulfide; Hexadecanoate (n-C16:0); Mercury charged 2 Hg; Hypoxanthine; Indole; Myo-Inositol; Inosine; Potassium; Lactose C12H22O11; Maltohexaose; Maltotriose C18H32O16; D-Mannose; D-Mannose 6-phosphate; Melibiose C12H22O11; Methanol; Magnesium; D-Mannitol; Molybdate; Methanesulfonate; Sodium; Nicotinate; Ammonium; Nickel; NMN C11H14N2O8P; Nitric oxide; Nitrite; Nitrate; O2; Octadecanoate (n-C18:0); Octadecenoate (n-C18:1); Ornithine; Orotate C5H3N2O4; Protoheme C34H30FeN4O4; Phosphate; Propionate (n-C3:0); Propanal; Phenylpropanoate; Phosphonate; Putrescine; Pyridoxal; Pyridoxine; Pyruvate; L-Rhamnose; Selenate; Shikimate; Sulfite; Sulfate; Spermidine; Succinate; Sulfoacetate; Taurine C2H7NO3S; Thiamin; Thymine C5H6N2O2; Thymidine C10H14N2O5; Trimethylamine; Trimethylamine N-oxide; Trehalose; Thiosulfate; Tetradecanoate (n-C14:0); Tyramine; Uracil; Urea CH4N2O; Uridine; Xanthine; Xanthosine; Zinc.